Vitamin B6 metabolism in Alteromonas macleodii
Subsystem of MIT1002_union_SEED_model (C-CoMP-STC/GEM-mit1002), a genome-scale metabolic model of Alteromonas macleodii. It holds 14 reactions and 10 genes.
The model file names no subsystems; reactions are grouped by the subsystem or pathway that their identifiers have in BiGG, VMH, KEGG or MetaCyc, so a group may be only a fragment of its pathway.

1. D-erythrose 4-phosphate:NAD+ oxidoreductase (rxn01331_c0), EC 1.2.1.72
   H2O + NAD + D-Erythrose4-phosphate -> NADH + 2 H+ + 4-Phosphoerythronate  (cytosol_0)
   Genes: MIT1002_02401 or MIT1002_00862

2. 4-phospho-D-erythronate:NAD+ 2-oxidoreductase (rxn02939_c0), EC 1.1.1.290
   NAD + 4-Phosphoerythronate <-> NADH + H+ + 2-Oxo-3-hydroxy-4-phosphobutanoate  (cytosol_0)
   Genes: MIT1002_02532

3. O-Phospho-4-hydroxy-L-threonine:2-oxoglutarate aminotransferase (rxn03445_c0), EC 2.6.1.52
   2-Oxoglutarate + 4-(Phosphonooxy)-threonine <-> L-Glutamate + 2-Oxo-3-hydroxy-4-phosphobutanoate  (cytosol_0)
   Genes: MIT1002_02192

4. NAD-dependent threonine 4-phosphate dehydrogenase (rxn03951_c0), EC 1.1.1.262
   NAD + 4-(Phosphonooxy)-threonine <-> NADH + H+ + 2-Amino-3-oxo-4-phosphonooxybutyrate  (cytosol_0)
   Genes: MIT1002_00782

5. rxn05116 (rxn05116_c0)
   H+ + 2-Amino-3-oxo-4-phosphonooxybutyrate -> CO2 + 3-Amino-2-oxopropyl phosphate  (cytosol_0)
   Genes: MIT1002_00782

6. pyridoxine 5'-phosphate synthase (rxn04070_c0), EC 2.6.99.2
   1-deoxy-D-xylulose5-phosphate + 3-Amino-2-oxopropyl phosphate -> 2 H2O + Phosphate + H+ + Pyridoxine phosphate  (cytosol_0)
   Genes: MIT1002_00791

7. Pyridoxine 5-phosphate:oxygen oxidoreductase (deaminating) (rxn00209_c0), EC 1.4.3.5
   O2 + Pyridoxine phosphate -> Pyridoxal phosphate + H2O2  (cytosol_0)
   Genes: MIT1002_02711 or MIT1002_01741

8. Pyridoxamine:oxygen oxidoreductase (deaminating) (rxn01251_c0), EC 1.4.3.5
   H2O + O2 + PM -> NH3 + H2O2 + Pyridoxal  (cytosol_0)
   Genes: MIT1002_02711 or MIT1002_01741

9. ATP:pyridoxal 5'-phosphotransferase (rxn00124_c0), EC 2.7.1.35
   ATP + Pyridoxal -> ADP + Pyridoxal phosphate + H+  (cytosol_0)
   Genes: MIT1002_03085

10. O-Phospho-4-hydroxy-L-threonine phospho-lyase (adding water) (rxn03446_c0), EC 4.2.3.1
   H2O + 4-(Phosphonooxy)-threonine -> Phosphate + 4-Hydroxy-L-threonine  (cytosol_0)
   Genes: MIT1002_03084

11. ATP pyridoxine 5 phosphotransferase (rxn01396_c0), EC 2.7.1.-, 2.7.1.35
   ATP + Pyridoxol -> ADP + H+ + Pyridoxine phosphate  (cytosol_0)
   Genes: MIT1002_03085

12. ATP:pyridoxal 5'-phosphotransferase (rxn01807_c0), EC 2.7.1.35
   ATP + PM -> ADP + H+ + Pyridoxamine phosphate  (cytosol_0)
   Genes: MIT1002_03085

13. Pyridoxamine-5'-phosphate:oxygen oxidoreductase (deaminating) (rxn00208_c0), EC 1.4.3.5
   H2O + O2 + Pyridoxamine phosphate -> NH3 + Pyridoxal phosphate + H2O2  (cytosol_0)
   Genes: MIT1002_01741 or MIT1002_02711

14. Pyridoxine:oxygen oxidoreductase (deaminating) (rxn01252_c0), EC 1.1.3.12, 1.4.3.5
   O2 + Pyridoxol -> H2O2 + Pyridoxal  (cytosol_0)
   Genes: MIT1002_02711 or MIT1002_01741

Genes: MIT1002_00791, MIT1002_02401, MIT1002_00862, MIT1002_01741, MIT1002_02711, MIT1002_00782, MIT1002_02532, MIT1002_03085, MIT1002_03084, MIT1002_02192